Zeatin biosynthesis in Pseudomonas aeruginosa
Subsystem of Pseudomonas_aeruginosa_F63912_SEED_model (liaochen1988/Source_code_for_Pseudomonas_Metabolomics_Paper), a genome-scale metabolic model of Pseudomonas aeruginosa. It holds 3 reactions and 2 genes.
The model file names no subsystems; reactions are grouped by the subsystem or pathway that their identifiers have in BiGG, VMH, KEGG or MetaCyc, so a group may be only a fragment of its pathway.

1. UDP-D-xylose:zeatin O-beta-D-xylosyltransferase, EC 2.4.2.40
   UDP-xylose + Zeatin <-> UDP + O-beta-D-Xyloxylzeatin  (cytosol_0)
   Genes: fig|287.6618.peg.2057

2. 2-Isopentenyl-diphosphate:ATP delta2-isopentenyltransferase, EC 2.5.1.-, 2.5.1.112
   ATP + DMAPP <-> PPi + H+ + Isopentenyl-ATP  (cytosol_0)
   Genes: fig|287.6618.peg.5448

3. 2-Isopentenyl-diphosphate:ADP delta2-isopentenyltransferase, EC 2.5.1.-, 2.5.1.112
   ADP + DMAPP <-> PPi + H+ + Isopentenyl-ADP  (cytosol_0)
   Genes: fig|287.6618.peg.5448